AGORA2 Staphylococcus aureus PM1: Purine catabolism
Organism: Staphylococcus aureus PM1
10 reactions and 10 genes.

- 5-amino-1-(5-phospho-D-ribosyl)imidazole-4-carboxylate + H+ → 5-amino-1-(5-phospho-D-ribosyl)imidazole + CO2 in the cytosol. 5aizc decarboxylase (EC 4.1.1.21), encoded by (SAPM1_RS08090 and SAPM1_RS08095) or SAPM1_RS08090 or SAPM1_RS08095. MetaNetX MNXR81638.
- Adenosine + H2O → Adenine + D-ribose in the cytosol. adenosine hydrolase (EC 3.2.2.8), encoded by SAPM1_RS12175. MetaNetX MNXR68287.
- 2-deoxyadenosine + phosphate ⇌ 2-Deoxy-D-ribose 1-phosphate + Adenine in the cytosol. Purine-Nucleoside Phosphorylase (Deoxyadenosine) (EC 2.4.2.1), encoded by SAPM1_RS04540 or SAPM1_RS00250 or SAPM1_RS10205. Rhea 27745; KEGG R02557; MetaNetX MNXR103344.
- Deoxyguanosine + phosphate ⇌ 2-Deoxy-D-ribose 1-phosphate + Guanine in the cytosol. Purine-Nucleoside Phosphorylase (Deoxyguanosine) (EC 2.4.2.1, 2.4.2.4), encoded by SAPM1_RS10205 or SAPM1_RS00250 or SAPM1_RS04540. Rhea 27741; KEGG R01969; MetaNetX MNXR103346.
- Deoxyinosine + phosphate ⇌ 2-Deoxy-D-ribose 1-phosphate + Hypoxanthine in the cytosol. Purine-Nucleoside Phosphorylase (Deoxyinosine) (EC 2.4.2.1, 2.4.2.4), encoded by SAPM1_RS00250 or SAPM1_RS10205 or SAPM1_RS04540. Rhea 27753; KEGG R02748; MetaNetX MNXR103348.
- Inosine + phosphate ⇌ Hypoxanthine + alpha-D-Ribose 1-phosphate in the cytosol. Purine-Nucleoside Phosphorylase (Inosine) (EC 2.4.2.1, 2.4.2.15), encoded by SAPM1_RS04540 or SAPM1_RS00250 or SAPM1_RS10205. Rhea 27649; KEGG R01863; MetaNetX MNXR103347.
- Guanosine + phosphate ⇌ Guanine + alpha-D-Ribose 1-phosphate in the cytosol. Purine-Nucleoside Phosphorylase (Guanosine) (EC 2.4.2.1, 2.4.2.15), encoded by SAPM1_RS04540 or SAPM1_RS10205 or SAPM1_RS00250. Rhea 13236; KEGG R02147; MetaNetX MNXR103345.
- H2O + IMP → Inosine + phosphate in the cytosol. 5-Nucleotidase (IMP) (EC 3.1.3.5, 3.1.3.99), encoded by SAPM1_RS01290. Rhea 27721; KEGG R01126; MetaNetX MNXR102030.
- 5-Phospho-alpha-D-ribose 1-diphosphate + Xanthine → Diphosphate + Xanthosine 5-phosphate in the cytosol. xanthine phosphoribosyltransferase (EC 2.4.2.22, 2.4.2.8), encoded by 1147034.3.1958.peg. KEGG R02142; MetaNetX MNXR105243.
- Diphosphate + Xanthosine 5-phosphate ⇌ 5-Phospho-alpha-D-ribose 1-diphosphate + Xanthine in the cytosol. Xanthine phosphoribosyltransferase, reversible (EC 2.4.2.22, 2.4.2.8), encoded by SAPM1_RS11305 or SAPM1_RS10270. MetaNetX MNXR70076.

Genes: SAPM1_RS08090, SAPM1_RS08095, SAPM1_RS12175, SAPM1_RS01290, SAPM1_RS04540, SAPM1_RS00250, SAPM1_RS10205, 1147034.3.1958.peg, SAPM1_RS11305, SAPM1_RS10270